One subsystem of AGORA2 Salmonella enterica subsp enterica serovar Enteritidis str 77 2659, a genome-scale metabolic model of Salmonella enterica subsp enterica serovar Enteritidis str 77 2659, version 2.01: 24 reactions and 33 genes.

1. aldehyde dehydrogenase (aminoacetaldehyde, nad[c]), EC 1.2.1.3
   Aminoacetaldehyde + H2O + NAD+ <-> Glycine + 2 H+ + NADH  (cytosol)
   Genes: SEEE2659_RS35850

2. 2-Oxogluterate synthase, EC 1.2.4.2, 1.8.1.4, 2.3.1.61
   CO2 + NADH + Succinyl-CoA -> 2-Oxoglutarate + CoA + NAD+  (cytosol)
   Genes: SEEE2659_RS24915 or SEEE2659_RS24910

3. alcohol dehydrogenase (glycerol), EC 1.1.1.1
   D-Glyceraldehyde + H+ + NADH <-> Glycerol + NAD+  (cytosol)
   Genes: SEEE2659_RS33160 or SEEE2659_RS29095 or SEEE2659_RS28495

4. Lactaldehyde Dehydrogenase, EC 1.2.1.22
   H2O + (S)-lactaldehyde + NAD+ -> 2 H+ + L-lactate + NADH  (cytosol)
   Genes: SEEE2659_RS39140 or SEEE2659_RS32810

5. L-Lactate dehydrogenase, irreversible
   2 Ferricytochrome c + L-lactate -> 2 Ferrocytochrome C + 2 H+ + Pyruvate  (cytosol)
   Genes: SEEE2659_RS42075

6. D-Lactate Dehydrogenase, EC 1.1.1.28
   D-lactate + NAD+ <-> H+ + NADH + Pyruvate  (cytosol)
   Genes: SEEE2659_RS28090 or SEEE2659_RS38755

7. pyruvate formate lyase, EC 2.3.1.54
   CoA + Pyruvate -> Acetyl-CoA + Formate  (cytosol)
   Genes: (SEEE2659_RS30435 or SEEE2659_RS36405 or SEEE2659_RS43280 or SEEE2659_RS32450) or (SEEE2659_RS32445 or SEEE2659_RS30425 or SEEE2659_RS43285)

8. acetaldehyde dehydrogenase (acetylating), EC 1.2.1.10
   Acetaldehyde + CoA + NAD+ <-> Acetyl-CoA + H+ + NADH  (cytosol)
   Genes: SEEE2659_RS25370 or SEEE2659_RS33160

9. Acetyl-CoA:carbon-dioxide ligase (ADP-forming), EC 6.4.1.2
   Acetyl-CoA + Carboxybiotin-carboxyl-carrier protein -> Holocarboxylase (biotin covalent bound to Lys residue of apoC) + Malonyl-CoA  (cytosol)
   Genes: SEEE2659_RS34230 and SEEE2659_RS40160

10. Pyruvate-flavodoxin oxidoreductase (EC 1.2.7.-), EC 1.2.7.1
   Acetyl-CoA + CO2 + Reduced ferredoxin <-> CoA + Oxidized ferredoxin + H+ + Pyruvate  (cytosol)
   Genes: SEEE2659_RS28075

11. pyruvate oxidase, EC 1.2.2.2
   H2O + Pyruvate + Ubiquinone-8 -> Acetate + CO2 + Ubiquinol-8  (cytosol)
   Genes: SEEE2659_RS43550

12. acetate kinase, EC 2.7.2.1
   Acetate + ATP <-> Acetyl phosphate + ADP  (cytosol)
   Genes: SEEE2659_RS36410 or SEEE2659_RS40015

13. acylphosphatase (2), EC 3.6.1.7
   Acetyl phosphate + H2O -> Acetate + H+ + phosphate  (cytosol)
   Genes: SEEE2659_RS30775

14. phosphotransacetylase, EC 2.3.1.8
   Acetyl-CoA + phosphate <-> Acetyl phosphate + CoA  (cytosol)
   Genes: SEEE2659_RS40020

15. pyruvate decarboxylase, EC 4.1.1.1
   H+ + Pyruvate -> Acetaldehyde + CO2  (cytosol)
   Genes: SEEE2659_RS40380

16. L-Lactate dehydrogenase (ubiquinone), EC 1.1.2.3
   L-lactate + Ubiquinone-8 -> Pyruvate + Ubiquinol-8  (cytosol)
   Genes: SEEE2659_RS42075

17. L-Lactate dehydrogenase (menaquinone), EC 1.1.2.3
   L-lactate + Menaquinone 8 -> Menaquinol 8 + Pyruvate  (cytosol)
   Genes: SEEE2659_RS42075

18. Malic Enzyme (NADP), EC 1.1.1.40
   L-malate + NADP+ -> CO2 + NADPH + Pyruvate  (cytosol)
   Genes: SEEE2659_RS25410

19. Methylglyoxal Synthase, EC 4.2.3.3
   Dihydroxyacetone phosphate -> methylglyoxal + phosphate  (cytosol)
   Genes: SEEE2659_RS30740

20. Lactoylglutathione Lyase, EC 4.4.1.5
   Reduced glutathione + methylglyoxal -> (R)-S-lactoylglutathionate(1-)  (cytosol)
   Genes: SEEE2659_RS40555

21. Hydroxyacylglutathione Hydrolase, EC 3.1.2.6
   H2O + (R)-S-lactoylglutathionate(1-) -> Reduced glutathione + H+ + D-lactate  (cytosol)
   Genes: SEEE2659_RS45780

22. D-Lactate dehydrogenase irreversible, EC 1.1.2.4, 1.1.2.5
   2 Ferricytochrome c + D-lactate -> 2 Ferrocytochrome C + 2 H+ + Pyruvate  (cytosol)
   Genes: SEEE2659_RS38755 or SEEE2659_RS28090

23. D-lactate dehydrogenase, EC 1.1.2.4
   D-lactate + Ubiquinone-8 -> Pyruvate + Ubiquinol-8  (cytosol)
   Genes: SEEE2659_RS28090 or SEEE2659_RS38755

24. phosphoenolpyruvate carboxylase, reversible, EC 4.1.1.31
   H+ + Oxaloacetate + phosphate <-> CO2 + H2O + Phosphoenolpyruvate  (cytosol)
   Genes: SEEE2659_RS32425

Genes: SEEE2659_RS35850, SEEE2659_RS25370, SEEE2659_RS33160, SEEE2659_RS34230, SEEE2659_RS40160, SEEE2659_RS36410, SEEE2659_RS40015, SEEE2659_RS30775, SEEE2659_RS24915, SEEE2659_RS24910, SEEE2659_RS29095, SEEE2659_RS28495, SEEE2659_RS38755, SEEE2659_RS28090, SEEE2659_RS45780, SEEE2659_RS39140, SEEE2659_RS32810, SEEE2659_RS40555, SEEE2659_RS42075, SEEE2659_RS25410, SEEE2659_RS30740, SEEE2659_RS30435, SEEE2659_RS36405, SEEE2659_RS43280, SEEE2659_RS32450, SEEE2659_RS32445, SEEE2659_RS30425, SEEE2659_RS43285, SEEE2659_RS28075, SEEE2659_RS43550, SEEE2659_RS32425, SEEE2659_RS40020, SEEE2659_RS40380

Subsystem: Pyruvate metabolism